1496.2356.PATRIC.KEGGprot.bhi (csbl/cdifficile_diet_interactions): Arginine and proline metabolism
Organism: an organism or community that the file does not name
23 reactions and 45 genes.
The model file names no subsystems; reactions are grouped by the subsystem or pathway that their identifiers have in BiGG, VMH, KEGG or MetaCyc, so a group may be only a fragment of its pathway.
Identifiers like fbt:D770_25305 are KEGG genes, often of other species, which seem to stand in for this genome's matching genes.

1. 4-Guanidinobutanamide amidohydrolase (rxn38142_c), EC 3.5.1.4
   4-Guanidinobutanamide + H2O -> 4-Guanidinobutanoate + NH3  (cytosol)
   Genes: fbt:D770_25305 or vei:Veis_0353 or lagg:B0E33_10030

2. N4-Acetylaminobutanal:NAD+ oxidoreductase (rxn33696_c), EC 1.2.1.3
   N4-Acetylaminobutanal + H2O + NAD <-> 4-Acetamidobutanoate + NADH + 2 H+  (cytosol)
   Genes: cdc:CD196_2070

3. 4-Aminobutyraldehyde:NAD+ oxidoreductase (rxn33132_c), EC 1.2.1.3
   4-Aminobutanal + H2O + NADP <-> GABA + NADPH + 2 H+  (cytosol)
   Genes: cdc:CD196_2070

4. L-erythro-4-Hydroxyglutamate:2-oxoglutarate aminotransferase (rxn32253_c), EC 2.6.1.1, 2.6.1.23
   (2S,4R)-2-amino-4-hydroxypentanedioate + 2-Oxoglutarate <-> (2R)-2-hydroxy-4-oxopentanedioate + L-Glutamate  (cytosol)
   Genes: cdf:CD630_01070 or pdc:CDIF630_03092 or cdf:CD630_13390

5. Amino-Acid N-Acetyltransferase (rxn33610_c), EC 2.3.1.1
   Acetyl-CoA + L-Glutamate -> N-Acetyl-L-glutamate + CoA + H+  (cytosol)
   Genes: csr:Cspa_c42080 or dsy:DSY1415 or mfz:AOB57_009545 or cdc:CD196_1903

6. 2-N-acetyl-L-ornithine:L-glutamate N-acetyltransferase (rxn38121_c), EC 2.3.1.35
   L-Glutamate + N-Acetylornithine <-> Ornithine + N-Acetyl-L-glutamate  (cytosol)
   Genes: cdc:CD196_1903

7. 2-N-acetyl-L-ornithine amidohydrolase (rxn30596_c), EC 3.5.1.14, 3.5.1.16
   N-Acetylornithine + H2O <-> Ornithine + Acetate  (cytosol)
   Genes: cdc:CD196_0319

8. N-acetyl-L-citrulline amidohydrolase (rxn28377_c), EC 3.5.1.16
   N-Acetyl-L-citrulline + H2O <-> Acetate + Citrulline  (cytosol)
   Genes: cdc:CD196_0319

9. Carbamoyl-phosphate:L-ornithine carbamoyltransferase (rxn28051_c), EC 2.1.3.3
   Ornithine + Carbamoylphosphate -> Phosphate + H+ + Citrulline  (cytosol)
   Genes: csci:HDCHBGLK_00892 or cdc:CD196_1900

10. Ornithine Decarboxylase (rxn31977_c), EC 4.1.1.17
   Ornithine + H+ -> CO2 + Putrescine  (cytosol)
   Genes: nsh:GXM_10276

11. Acetyl-Coa:Putrescine N-Acetyltransferase (rxn00855_c), EC 2.3.1.57
   Acetyl-CoA + Putrescine -> N-Acetylputrescine + CoA + H+  (cytosol)
   Genes: cbe:Cbei_0012 or erd:G7062_03840 or cdc:CD196_1072 or bmyc:DJ92_5606 or fno:Fnod_1206

12. L-Ornithine Ammonia-Lyase (Cyclizing; L-Proline-Forming) (rxn00471_c), EC 4.3.1.12
   Ornithine -> L-Proline + NH3  (cytosol)
   Genes: cdc:CD196_0484

13. Proline Racemase (rxn00933_c), EC 5.1.1.4
   L-Proline -> D-Proline  (cytosol)
   Genes: apra:G3A50_21160 or cdf:CD630_32370

14. 5-Aminopentanoate:lipoate oxidoreductase (cyclizing) (rxn15368_c), EC 1.21.4.1
   (R)-Lipoic acid + 5-Aminopentanoate <-> Dihydrolipoate + D-Proline  (cytosol)
   Genes: deu:DBW_0111 or aft:BBF96_15365 or btp:D805_1400 or cdc:CD196_0399 or cdf:CD630_32440 or cdf:CD630_32410 or toc:Toce_1683 or ccha:ELD05_12230 or toc:Toce_1679

15. 1-pyrroline-5-carboxylate reductase (rxn38909_c), EC 1.5.1.2
   NADP + L-Proline <-> 1-Pyrroline-5-carboxylate + NADPH + 2 H+  (cytosol)
   Genes: tphg:FUT81_06700 or cdc:CD196_3096 or fpla:A4U99_07255 or cdc:CD196_1368

16. 1-pyrroline-5-carboxylate reductase (rxn38910_c), EC 1.5.1.2
   NAD + L-Proline <-> NADH + 2 H+ + 1-Pyrroline-5-carboxylate  (cytosol)
   Genes: tphg:FUT81_06700 or cdc:CD196_3096 or fpla:A4U99_07255 or cdc:CD196_1368

17. Atp:L-Arginine Nomega-Phosphotransferase (rxn00396_c), EC 2.7.3.3
   L-Arginine + ATP <-> Phosphoarginine + ADP + H+  (cytosol)
   Genes: nsa:Nitsa_0767

18. Creatinine amidohydrolase (rxn01374_c), EC 3.5.2.10
   Creatinine + H2O <-> Creatine  (cytosol)
   Genes: crs:FQB35_12790

19. Urea-1-carboxylate amidohydrolase (rxn00002_c), EC 3.5.1.54
   Allophanate + H2O + 3 H+ -> 2 CO2 + 2 NH3  (cytosol)
   Genes: ndp:E2C04_14660 or rle:pRL100433

20. Agmatinase (rxn33452_c), EC 3.5.3.11
   Agmatine + H2O -> Urea + Putrescine  (cytosol)
   Genes: cdf:CD630_08910

21. rxn05124 (rxn05124_c), EC 1.4.3.-, 1.4.3.M3
   gamma-L-Glutamylputrescine + H2O + O2 -> gamma-glutamyl-gamma-butyraldehyde + NH3 + H2O2  (cytosol)
   Genes: bcoh:BC6307_06830 or btt:HD73_0482

22. Creatinine iminohydrolase (rxn02090_c), EC 3.5.4.1, 3.5.4.21
   H2O + H+ + Creatinine <-> N-Methylhydantoin + NH3  (cytosol)
   Genes: loki:Lokiarch_40350

23. N-Methylimidazolidine-2,4-dione amidohydrolase (ATP-hydrolysing) (rxn02281_c), EC 3.5.2.14
   N-Methylhydantoin + 2 H2O + ATP -> N-Carbamoylsarcosine + ADP + Phosphate + 2 H+  (cytosol)
   Genes: erf:FIU90_14340